Biotin metabolism in Mycobacterium tuberculosis CTRI-2
Subsystem of Path2Models BMID000000142585, a genome-scale metabolic model of Mycobacterium tuberculosis CTRI-2. It holds 9 reactions and 10 genes.
The model assigns no subsystems; reactions are grouped by the KEGG pathway of their KEGG reaction, so a group may be only a fragment of its pathway. Arrows are two-way because the pipeline did not curate directions.

- H(+) + AMP + Holo-[carboxylase] <-> biotinyl-5'-AMP + Apo-[carboxylase] in the intracellular. Biotinyl-5'-AMP:apo-[carboxylase] ligase (AMP-forming) (EC 6.3.4.10, 6.3.4.11, 6.3.4.15, 6.3.4.9), encoded by MTCTRI2_3346.
- H(+) + ATP + biotin <-> diphosphate(3-) + biotinyl-5'-AMP in the intracellular. biotin:CoA ligase (AMP-forming) (EC 6.2.1.11, 6.3.4.10, 6.3.4.11, 6.3.4.15, 6.3.4.9), encoded by MTCTRI2_3346.
- 2 H(+) + dethiobiotin(1-) + 2 S-adenosyl-L-methionine + 2 e(-) + a sulfur acceptor <-> biotin + 2 5'-deoxyadenosine + 2 L-methionine zwitterion in the intracellular. dethiobiotin:sulfur sulfurtransferase (EC 2.8.1.6), encoded by MTCTRI2_1616.
- 3 H(+) + dethiobiotin(1-) + ADP + phosphate <-> 7,8-diaminononanoate cation + CO(2) + ATP in the intracellular. 7,8-Diaminononanoate:carbon-dioxide cyclo-ligase (EC 6.3.3.3), encoded by MTCTRI2_1612.
- H(+) + L-alanine zwitterion + pimeloyl-CoA(5-) <-> 8-amino-7-oxononanoic acid zwitterion + CoA + CO(2) in the intracellular. 6-Carboxyhexanoyl-CoA:L-alanine C-carboxyhexanoyltransferase (decarboxylating) (EC 2.3.1.47), encoded by MTCTRI2_0034 or MTCTRI2_1611.
- 8-amino-7-oxononanoic acid zwitterion + S-adenosyl-L-methionine <-> 7,8-diaminononanoate cation + S-adenosyl-4-methylthio-2-oxobutanoate in the intracellular. S-Adenosyl-L-methionine:8-amino-7-oxononanoate aminotransferase (EC 2.6.1.62), encoded by MTCTRI2_1610.
- 8-amino-7-oxononanoic acid zwitterion + CO(2) + holo-[acyl-carrier protein] <-> Pimelyl-[acyl-carrier protein] + L-alanine zwitterion in the intracellular. RXN-11484.c (EC 2.3.1.47), encoded by MTCTRI2_0034 or MTCTRI2_1611.
- H(+) + NADPH + 3-Ketoglutaryl-[acp] methyl ester <-> NADP(+) + 3-Hydroxyglutaryl-[acp] methyl ester in the intracellular. 3-hydroxyglutaryl-[acp]-methyl-ester:NADP+ oxidoreductase (EC 1.1.1.100), encoded by MTCTRI2_0247 or MTCTRI2_1388 or MTCTRI2_3568 or MTCTRI2_3623.
- H(+) + NADPH + 3-Ketopimeloyl-[acp] methyl ester <-> NADP(+) + 3-Hydroxypimeloyl-[acp] methyl ester in the intracellular. 3-hydroxypimeloyl-[acp]-methyl-ester:NADP+ oxidoreductase (EC 1.1.1.100), encoded by MTCTRI2_0247 or MTCTRI2_1388 or MTCTRI2_3568 or MTCTRI2_3623.

Genes: MTCTRI2_3346, MTCTRI2_1616, MTCTRI2_1612, MTCTRI2_1610, MTCTRI2_0034, MTCTRI2_1611, MTCTRI2_0247, MTCTRI2_1388, MTCTRI2_3568, MTCTRI2_3623